One subsystem of SRR9220442.asm1 (Gibbons-Lab/2021_microbiome_course_data), a genome-scale metabolic model of an organism or community that the file does not name: 30 reactions and 20 genes.
The model file names no subsystems; reactions are grouped by the subsystem or pathway that their identifiers have in BiGG, VMH, KEGG or MetaCyc, so a group may be only a fragment of its pathway.

reaction | equation | compartment | EC | gene rule | PMID
4-aminobutyrate transaminase | 4-Aminobutanoate + 2-Oxoglutarate => L-Glutamate + Succinic semialdehyde | cytosol | 2.6.1.19 | k141_17_515 | -
N-acetylglutamate synthase | Acetyl-CoA + L-Glutamate => N-Acetyl-L-glutamate + CoA + H+ | cytosol | 2.3.1.1 | k141_17_516 or k141_17_517 | -
Acetylglutamate kinase | N-Acetyl-L-glutamate + ATP => N-Acetyl-L-glutamyl 5-phosphate + ADP | cytosol | 2.7.2.8 | k141_17_516 | -
N-acetyl-g-glutamyl-phosphate reductase | N-Acetyl-L-glutamate 5-semialdehyde + NADP+ + Phosphate <=> N-Acetyl-L-glutamyl 5-phosphate + H+ + NADPH | cytosol | 1.2.1.38 | k141_17_518 | -
Acetylornithine transaminase | N2-Acetyl-L-ornithine + 2-Oxoglutarate <=> N-Acetyl-L-glutamate 5-semialdehyde + L-Glutamate | cytosol | 2.6.1.11 | k141_17_515 | -
Glutamate 5-kinase | ATP + L-Glutamate => ADP + L-Glutamate 5-phosphate | cytosol | 2.7.2.11 | k141_17_478 or k141_18_279 | -
Glutamate-5-semialdehyde dehydrogenase | L-Glutamate 5-phosphate + H+ + NADPH => L-Glutamate 5-semialdehyde + NADP+ + Phosphate | cytosol | 1.2.1.41 | k141_17_478 | -
L-glutamate 5-semialdehyde dehydratase (spontaneous) | L-Glutamate 5-semialdehyde => 1-Pyrroline-5-carboxylate + H2O + H+ | cytosol | - | none (spontaneous) | -
Pyrroline-5-carboxylate reductase | 1-Pyrroline-5-carboxylate + 2 H+ + NADPH => NADP+ + L-Proline | cytosol | 1.5.1.2 | k141_17_165 | -
Pyrroline-5-carboxylate reductase(nadh) | 1-Pyrroline-5-carboxylate + 2 H+ + NADH => NAD+ + L-Proline | cytosol | 1.5.1.2, 1.5.99.8 | k141_17_165 | -
Ornithine transaminase | 2-Oxoglutarate + Ornithine <=> L-Glutamate 5-semialdehyde + L-Glutamate | cytosol | 2.6.1.13 | k141_17_515 | -
Glutamate 5 semialdehyde dehydrogenase | L-Glutamate 5-phosphate + H+ + NADH => L-Glutamate 5-semialdehyde + NAD+ + Phosphate | cytosol | 1.2.1.41 | k141_17_478 | -
Succinate-semialdehyde dehydrogenase (NAD) | H2O + NAD+ + Succinic semialdehyde => 2 H+ + NADH + Succinate | cytosol | 1.2.1.16, 1.2.1.24 | k141_18_359 | -
Succinate-semialdehyde dehydrogenase (NADP) | H2O + NADP+ + Succinic semialdehyde => 2 H+ + NADPH + Succinate | cytosol | 1.2.1.16, 1.2.1.79 | k141_18_359 | -
Acetylornithine deacetylase | N2-Acetyl-L-ornithine + H2O => Acetate + Ornithine | cytosol | 3.5.1.14, 3.5.1.16 | k141_11_20 or k141_17_517 | -
Ornithine carbamoyltransferase | Carbamoyl phosphate + Ornithine <=> L-Citrulline + H+ + Phosphate | cytosol | 2.1.3.3 | k141_17_514 | -
Argininosuccinate synthase | L-Aspartate + ATP + L-Citrulline => AMP + N(omega)-(L-Arginino)succinate + H+ + Diphosphate | cytosol | 6.3.4.5 | k141_17_511 or k141_17_512 | -
Argininosuccinate lyase | N(omega)-(L-Arginino)succinate <=> L-Arginine + Fumarate | cytosol | 4.3.2.1 | k141_17_100 or k141_17_511 | -
L Arginine pyruvate transaminase | L-Arginine + Pyruvate <=> 2-Oxoarginine + L-Alanine | cytosol | 2.6.1.84 | k141_10_13 | -
Adenosylmethionine decarboxylase | S-Adenosyl-L-methionine + H+ => S-Adenosylmethioninamine + CO2 | cytosol | 4.1.1.50 | - | -
Spermidine synthase | S-Adenosylmethioninamine + Putrescine => 5-Methylthioadenosine + H+ + Spermidine | cytosol | 2.5.1.16 | - | -
Methylthioadenosine nucleosidase | 5-Methylthioadenosine + H2O => 5-Methylthio-D-ribose + Adenine | cytosol | 3.2.2.16, 3.2.2.9 | k141_18_309 | -
5-methylthioribose kinase | 5-Methylthio-D-ribose + ATP => 5-Methylthio-5-deoxy-D-ribose 1-phosphate + ADP + H+ | cytosol | 2.7.1.100 | - | -
5-methylthioribose-1-phosphate isomerase | 5-Methylthio-5-deoxy-D-ribose 1-phosphate <=> 5-Methylthio-5-deoxy-D-ribulose 1-phosphate | cytosol | 5.3.1.23 | - | -
5-Methylthio-5-deoxy-D-ribulose 1-phosphate dehydratase | 5-Methylthio-5-deoxy-D-ribulose 1-phosphate => 2,3-diketo-5-methylthio-1-phosphopentane + H2O | cytosol | 4.2.1.109 | - | -
Carbamoyl-phosphate synthase (glutamine-hydrolysing) | 2 ATP + L-Glutamine + H2O + Bicarbonate => 2 ADP + Carbamoyl phosphate + L-Glutamate + 2 H+ + Phosphate | cytosol | 6.3.5.5 | k141_17_331 or k141_17_79 or k141_17_80 or (k141_17_79 and k141_17_80) or (k141_17_80 and k141_18_248) | -
L erythro 4 Hydroxyglutamate2 oxoglutarate aminotransferase | 2-Oxoglutarate + L erythro 4 Hydroxyglutamate => 4 Hydroxy 2 oxoglutarate + L-Glutamate | cytosol | 2.6.1.23 | k141_10_13 or k141_18_280 | -
L hydroxyproline reductase  NADP | L 1 Pyrroline 3 hydroxy 5 carboxylate + 2 H+ + NADPH <=> Trans 4 Hydroxy L proline + NADP+ | cytosol | 1.5.1.12, 1.5.1.2 | k141_17_165 | -
Trans-4-Hydroxy-L-proline:NAD+ 5-oxidoreductase Arginine and proline metabolism EC:1.5.1.2 | Trans 4 Hydroxy L proline + NAD+ <=> L 1 Pyrroline 3 hydroxy 5 carboxylate + 2 H+ + NADH | cytosol | 1.5.1.12, 1.5.1.2 | k141_17_165 | -
L-1-pyrroline-3-hydroxy-5-carboxylate dehydrogenase | L 1 Pyrroline 3 hydroxy 5 carboxylate + 2 H2O + NAD+ => L erythro 4 Hydroxyglutamate + H+ + NADH | cytosol | 1.2.1.88, 1.5.1.12 | - | -

Genes: k141_17_515, k141_17_516, k141_17_517, k141_11_20, k141_17_518, k141_17_100, k141_17_511, k141_17_512, k141_10_13, k141_17_331, k141_17_79, k141_17_80, k141_18_248, k141_18_280, k141_17_478, k141_18_279, k141_17_165, k141_18_309, k141_17_514, k141_18_359

Subsystem: Arginine and proline metabolism